Reactions with no subsystem in Gardnerella vaginalis JCP8108
Subsystem of 1261066.4 (emmamglass/bacterialvaginosis_interactions), a genome-scale metabolic model of Gardnerella vaginalis JCP8108. It holds 94 reactions and 47 genes.
The model names genes by KEGG entries, such as lagg:B0E33_10030. These are probably homologs, not this organism's own genes.

1. Monocarboxylic acid amide amidohydrolase (rxn06522_c), EC 3.5.1.4
   Monocarboxylic acid amide + H2O <-> Carboxylic acid + NH3  (cytosol)
   Genes: lagg:B0E33_10030 or vei:Veis_0353

2. dTDPglucose 4-epimerase (rxn32605_c), EC 5.1.3.2
   dTDPglucose <-> dTDP-galactose  (cytosol)
   Genes: con:TQ29_09885 or gvg:HMPREF0421_21174

3. Pled (rxn26310_c), EC 2.7.7.65
   2 GTP <-> cdiGMP + 2 PPi + 2 H+  (cytosol)
   Genes: dto:TOL2_C38020 or bsed:DN745_08300 or mbu:Mbur_1899 or gba:J421_2715 or pcay:FRD00_28285 or cap:CLDAP_13880 or bmx:BMS_2753

4. Fructokinase (rxn33497_c), EC 2.7.1.1, 2.7.1.4
   ATP + D-Fructose <-> ADP + H+ + D-fructose-6-phosphate  (cytosol)
   Genes: gvh:HMPREF9231_0350

5. N-Acetylmuramoyl-Ala amidohydrolase (rxn02875_c), EC 3.5.1.28
   N-Acetylmuramoyl-Ala + H2O <-> N-Acetyl-D-muramoate + L-Alanine  (cytosol)
   Genes: cth:Cthe_0605 or geq:CG018_04855 or lagl:BEN83_03485 or aur:HMPREF9243_1865 or aft:BBF96_05200

6. aminopeptidase (ala-leu) (rxn30240_c)
   L-ala-L-leu + H2O <-> L-Alanine + L-Leucine  (cytosol)

7. aminopeptidase (ala-gln) (rxn30241_c)
   L-ala-L-gln + H2O <-> L-Alanine + L-Glutamine  (cytosol)

8. aminopeptidase (met-ala) (rxn30247_c)
   L-met-L-ala + H2O <-> L-Alanine + L-Methionine  (cytosol)

9. Protein biosynthesis (protein_rxn)
   0.05 L-Histidine + 0.5 L-Alanine + 0.25 L-Arginine + 0.5 L-Asparagine + 0.5 L-Aspartate + 0.05 L-Cysteine + 0.25 L-Glutamine + 0.5 L-Glutamate + 0.5 Glycine + 0.5 L-Isoleucine + 0.5 L-Leucine + 0.5 L-Lysine + 0.25 L-Methionine + 0.5 L-Phenylalanine + 0.25 L-Proline + 0.5 L-Serine + 0.5 L-Threonine + 0.05 L-Tryptophan + 0.25 L-Tyrosine + 0.5 L-Valine + H2O + 20 ATP -> Protein biosynthesis + 20 ADP + 20 Phosphate  (cytosol)

10. Biomass Reaction (biomass_GmPos)
   0.4 Protein biosynthesis + 0.15 RNA transcription + 0.05 DNA replication + 0.05 Lipid + 0.2 Cell Wall polymer + 0.2 Cofactor Pool + 20 H2O + 20 ATP -> Biomass + 20 ADP + 20 Phosphate  (cytosol)

11. aminopeptidase (ala-his) (rxn30239_c)
   L-ala-L-his + H2O <-> L-Alanine + L-Histidine  (cytosol)

12. para-aminobenzoate synthetase component II (rxn11258_c)
   L-Glutamine + Chorismate -> Pyruvate + L-Glutamate + H+ + ABEE  (cytosol)

13. (S)-2-Acetolactate pyruvate-lyase (carboxylating) (rxn34626_c), EC 2.2.1.6
   2-Hydroxyethyl-ThPP + Pyruvate <-> (2S)-2-hydroxy-2-methyl-3-oxobutanoate + TPP  (cytosol)
   Genes: gvh:HMPREF9231_0674

14. (S)-2-Aceto-2-hydroxybutanoate pyruvate-lyase (carboxylating) (rxn31792_c), EC 2.2.1.6
   2-Oxobutyrate + 2-Hydroxyethyl-ThPP <-> 2-Aceto-2-hydroxybutanoate + TPP  (cytosol)
   Genes: gvh:HMPREF9231_0674

15. 2-Acetolactate pyruvate-lyase (carboxylating) (rxn33391_c), EC 2.2.1.6
   Pyruvate + 2-Hydroxyethyl-ThPP <-> TPP + ALCTT  (cytosol)
   Genes: gvh:HMPREF9231_0674

16. Ornithine Aminotransferase (rxn30091_c)
   2-Oxoglutarate + 2,5-Diaminopentanoate <-> L-Glutamate + L-Glutamate5-semialdehyde  (cytosol)

17. Cofactor Pool (cofactor_rxn)
   0.005 ABEE + 0.005 BIOT + 0.005 PAN + 0.005 Pyridoxol + 0.005 Folate + 0.005 Nicotinamide + 0.005 Riboflavin + 0.005 Thiamin + 0.005 Co2+ + 0.005 Mn2+ + 0.005 Mg + 0.005 Na+ + 0.005 Ca2+ + 0.005 Fe2+ + 0.005 K+ + 0.005 Cl- + 0.005 Acetyl-CoA + 0.0005 CoA + 0.0005 FAD + 0.005 NAD + 0.005 NADH + 0.005 NADP + 0.005 NADPH + 0.005 ATP + 0.005 ADP + 0.5 Phosphate + 0.005 PPi + 0.005 GTP + 0.005 GDP -> Cofactor Pool  (cytosol)

18. Cyanoglycoside glucohydrolase (rxn32425_c), EC 3.2.1.21
   Cyanoglycoside + H2O <-> Cyanohydrin + D-Glucose  (cytosol)
   Genes: noa:BKM31_32915 or now:GBF35_11770

19. B-Galactosidase (rxn29965_c), EC 3.2.1.108, 3.2.1.23
   Galactose + D-Glucose -> LACT + H2O  (cytosol)
   Genes: gvg:HMPREF0421_21247 or lrs:PX52LOC_03356 or alus:STSP2_02529 or tit:Thit_0052 or gvg:HMPREF0421_20100 or bbp:BBPR_0482

20. Os03g0599800 protein (rxn21936_c), EC 5.4.99.30
   UDP-L-arabinofuranose <-> UDP-L-arabinose  (cytosol)
   Genes: lacy:A4V08_23345 or gvg:HMPREF0421_20414

21. Atp:L-Selenomethione S-Adenosyltransferase (rxn03264_c), EC 2.5.1.6
   H2O + ATP + Selenomethionine <-> Se-Adenosylselenomethionine + Phosphate + PPi + H+  (cytosol)
   Genes: gvg:HMPREF0421_20762 or geq:CG018_04705

22. R05617_c (rxn31476_c)
   14 Farnesylfarnesylgeraniol + 37 1-4-Dihydroxy-2-naphthoate <-> 47 2dmmq7 + 27 CO2 + 14 PPi + 135 H+  (cytosol)
   Genes: gvh:HMPREF9231_0993

23. tRNA-guanine:queuine tRNA-ribosyltransferase (rxn06485_c), EC 2.4.2.29
   Base Q + tRNA guanine <-> tRNA queuine + Guanine  (cytosol)
   Genes: gvg:HMPREF0421_20187

24. ATP:adenylylsulfate 3'-phosphotransferase (rxn03372_c), EC 2.7.1.25
   Adenylylselenate + ATP <-> 3'-Phosphoadenylylselenate + ADP + H+  (cytosol)
   Genes: azt:TSH58p_03810 or gak:X907_0578 or rpe:RPE_1761 or abq:ABAZ39_06030

25. ATP:N-acetyl-D-glucosamine 1-phosphotransferase (rxn15882_c), EC 2.7.1.162
   ATP + N-Acetyl-beta-D-glucosamine <-> 2-acetamido-2-deoxy-1-O-phosphonato-alpha-D-glucopyranose + ADP + H+  (cytosol)
   Genes: mro:MROS_1678

26. Alpha-Amylase, Amy3, Putative / 1,4-Alpha-D-Glucan Glucanohydrolase, Putative (rxn31228_c), EC 3.2.1.1
   Starch <-> Dextrin  (cytosol)
   Genes: gvg:HMPREF0421_20579

27. 2-dehydro-L-idonate:NADP+ 5-oxidoreductase (rxn15833_c), EC 1.1.1.274
   2-Dehydro-D-galactonate + NADP <-> 2,5-diketo-D-gluconate + NADPH + H+  (cytosol)
   Genes: gvg:HMPREF0421_20375

28. O3-Acetyl-L-serine acetate-lyase (adding hydrogen sulfide) (rxn33241_c), EC 2.5.1.47, 2.5.1.49
   H2S2O3 + O-Acetyl-L-serine + trdrd <-> Acetate + H+ + Sulfite + L-Cysteine + trdox  (cytosol)
   Genes: gvh:HMPREF9231_0553 or pfla:Pflav_073950

29. Citrate Oxaloacetate-Lyase (Forming Acetate From The Pro-S Carboxymethyl Group Of Citrate) (rxn00265_c), EC 4.1.3.6
   Citrate <-> Acetate + Oxaloacetate  (cytosol)

30. Amp,Sulfite:Thioredoxin-Disulfide Oxidoreductase(Adenosine-5'-Phosphosulfate-Forming) (rxn05256_c), EC 1.8.4.10
   APS + trdrd <-> AMP + H+ + Sulfite + trdox  (cytosol)

31. Hydrogen Sulfide Nadp Oxidoreductase (rxn31408_c)
   3 H2O + NADP + H2S <-> NADPH + 5 H+ + Sulfite  (cytosol)

32. biotin synthase (ala-L producing) (rxn10089_c)
   L-Cysteine + Dethiobiotin -> L-Alanine + 2 H+ + BIOT  (cytosol)

33. Se-Adenosylselenohomocysteine hydrolase (rxn03378_c), EC 3.3.1.1
   Se-Adenosylselenohomocysteine + H2O <-> Selenohomocysteine + Adenosine  (cytosol)
   Genes: gvh:HMPREF9231_1173

34. Glucose 6-Phosphate Dehydrogenase (G6P-A) (rxn35355_c), EC 1.1.1.49
   NADP + 6-O-phosphonato-alpha-D-glucopyranose <-> NADPH + H+ + 6-phospho-D-glucono-1-5-lactone  (cytosol)
   Genes: gvg:HMPREF0421_21326

35. biotin carboxylase (rxn34708_c), EC 6.3.4.14
   ATP + H2CO3 + Holo-[carboxylase] <-> Carboxybiotin-carboxyl-carrier protein + ADP + Phosphate + H+  (cytosol)
   Genes: gvg:HMPREF0421_21230

36. Udp-Glucose:1,2-Diacyl-3-O-(Alpha-D-Glucopyranosyl)-Sn-Glycerol (1->2) Glucosyltransferase (rxn06869_c), EC 2.4.1.208
   1,2-Diacyl-3-O-(alpha-D-glucopyranosyl)-sn-glycerol + UDP-glucose <-> Glcalpha1->2Glcalpha1->3acyl2Gro + UDP  (cytosol)
   Genes: fma:FMG_0874

37. UTP:Sedoheptulose 7-phosphate 1-phosphotransferase (rxn01347_c), EC 2.7.1.11
   UTP + Sedoheptulose7-phosphate <-> UDP + H+ + Sedoheptulose 1,7-bisphosphate  (cytosol)

38. CTP:Sedoheptulose 7-phosphate 1-phosphotransferase (rxn01346_c), EC 2.7.1.11
   CTP + Sedoheptulose7-phosphate <-> H+ + CDP + Sedoheptulose 1,7-bisphosphate  (cytosol)

39. Sodium Pump (rxn18910_c), EC 3.6.3.9, 7.2.2.l
   H2O [extracellular] + 2 K+ [extracellular] + 3 Na+ [extracellular] + ATP [cytosol] <-> 2 K+ [cytosol] + 3 Na+ [cytosol] + ADP [cytosol] + Phosphate [cytosol] + H+ [cytosol]

40. protoporphyrinogen oxidase anaerobic (rxn13893_c)
   ProtoporphyrinogenIX <-> 6 H+ + Protoporphyrin  (cytosol)

41. Protoporphyrinogen oxidase (rxn28460_c), EC 1.3.3.4
   3 O2 + 6 H+ + ProtoporphyrinogenIX <-> 6 H2O + Protoporphyrin  (cytosol)

42. Nitrite:Nitrite Oxidoreductase (rxn16597_c), EC 1.7.6.1
   3 Nitrite <-> Nitrate + 2 NO + H2O + H+  (cytosol)

43. Nitric Oxide,Nad(P)H:Oxygen Oxidoreductase (rxn20769_c), EC 1.14.12.17
   2 O2 + 2 NO + NADH-P-OR-NOP <-> H+ + 2 Nitrate + NAD(P)+  (cytosol)

44. rxn40643_c, EC 1.14.14.47
   3 Reduced-flavodoxins + 4 O2 + 2 L-Arginine + 4 H+ <-> 3 Oxidized-flavodoxins + 4 H2O + 2 Citrulline + 2 NO  (cytosol)

45. Aldehyde Dehydrogenase [Nad(P)+] (rxn36496_c), EC 1.2.1.5
   octanoate + NADPH -> alpha-Tolualdehyde + H2O + NADP + 6 H+  (cytosol)

46. Nicotinate Nucleotide Pyrophosphate Phosphoribosyltransferase Carboxylating (rxn31437_c)
   3 Quinolinate + H+ + 5 PRPP -> 6 PPi + 13 CO + 3 Nicotinate ribonucleotide  (cytosol)

47. RNA transcription (rna_rxn)
   0.5 CTP + 0.5 UTP + 2 ATP + 0.5 GTP + H2O -> RNA transcription + 2 ADP + 2 Phosphate + PPi  (cytosol)

48. L-Arginine,NADPH:oxygen oxidoreductase (nitric-oxide-forming) (rxn00399_c), EC 1.14.13.39
   NADPH + 3 O2 + 2 L-Arginine -> 2 H2O + NADP + H+ + 2 Citrulline + 2 NO  (cytosol)

49. (E)-Octaprenyl-Diphosphate:Isopentenyl-Diphosphate Octaprenyltranstransferase (rxn05028_c), EC 2.5.1.-, 2.5.1.84, 2.5.1.85
   Isopentenyldiphosphate + Farnesylfarnesylgeraniol -> Solanesyl diphosphate + PPi + H+  (cytosol)

50. OPPSYN-RXN (rxn38904_c), EC 2.5.1.-
   Isopentenyldiphosphate + Solanesyl diphosphate -> (2E,6E,10E,14E,18E,22E,26E,30E,34E)-3,7,11,15,19,23,27,31,35,39-decamethyltetraconta-2,6,10,14,18,22,26,30,34,38-decaen-1-yl diphosphate + PPi + H+  (cytosol)

51. undecaprenyl-diphosphate synthase (rxn30322_c)
   Isopentenyldiphosphate + (2E,6E,10E,14E,18E,22E,26E,30E,34E)-3,7,11,15,19,23,27,31,35,39-decamethyltetraconta-2,6,10,14,18,22,26,30,34,38-decaen-1-yl diphosphate -> PPi + H+ + Bactoprenyl diphosphate  (cytosol)

52. undecaprenyl-diphosphate synthase (rxn30323_c)
   (E,E,E,E,E,E,E,Z,Z) Decaprenyl diphosphate + Isopentenyldiphosphate <-> PPi + H+ + Bactoprenyl diphosphate  (cytosol)

53. palmitoyl-UDP-glucosyltransferase (monoglucosyl) (rxn10280_c)
   1,2-Diacyl-sn-glycerol dihexadecanoyl + UDP-glucose <-> UDP + Monoglucosyl-1,2 dipalmitoylglycerol  (cytosol)

54. palmitoyl-UDP-glucosyltransferase (diglucosyl) (rxn10271_c)
   Monoglucosyl-1,2 dipalmitoylglycerol + UDP-glucose <-> Diglucosyl-1,2 dipalmitoylglycerol + UDP  (cytosol)

55. Lipid composition (lipid_rxn)
   0.005 Phosphatidylglycerophosphate dihexadecanoyl + 0.005 Phosphatidylglycerophosphate ditetradecanoyl + 0.005 Phosphatidylglycerol dioctadecanoyl + 0.005 Diglucosyl-1,2 dipalmitoylglycerol + 0.005 Diglucosyl-1,2 dimyristoylglycerol + 0.005 Monoglucosyl-1,2 dipalmitoylglycerol + 0.005 Monoglucosyl-1,2 dimyristoylglycerol -> Lipid  (cytosol)

56. CDP-Diacylglycerol pyrophostatase (n-C14:0) (rxn08200_c), EC 3.6.1.26
   CDP-1,2-ditetradecanoylglycerol + H2O <-> 1,2-ditetradecanoyl-sn-glycerol 3-phosphate + CMP + H+  (cytosol)

57. diacylglycerol kinase (n-C14:0) (rxn08295_c), EC 2.7.1.107
   ATP + 1,2-Diacyl-sn-glycerol ditetradecanoyl <-> ADP + 1,2-ditetradecanoyl-sn-glycerol 3-phosphate  (cytosol)

58. 1-tetradecanoyl-sn-glycerol 3-phosphate O-acyltransferase (n-C14:0) (rxn08084_c), EC 2.3.1.51
   1-tetradecanoyl-sn-glycerol 3-phosphate + H+ + Myristoyl-ACP <-> 1,2-ditetradecanoyl-sn-glycerol 3-phosphate + ACP  (cytosol)

59. acyl-[acyl-carrier-protein] synthetase  (n-C8:0) (rxn08022_c), EC 6.2.1.20, 6.2.1.47
   octanoate + ATP + ACP <-> PPi + AMP + H+ + Octanoyl-ACP  (cytosol)

60. glycerol-3-phosphate acyltransferase (C14:0) (rxn08547_c), EC 2.3.1.15
   Glycerol-3-phosphate + Myristoyl-ACP <-> ACP + 1-tetradecanoyl-sn-glycerol 3-phosphate  (cytosol)

61. Phosphatidylglycerol synthase (n-C14:0) (rxn09109_c), EC 2.7.8.5
   Glycerol-3-phosphate + CDP-1,2-ditetradecanoylglycerol <-> Phosphatidylglycerophosphate ditetradecanoyl + CMP  (cytosol)

62. L-Aspartate:ammonia ligase (ADP-forming) (rxn00339_c), EC 6.3.1.4
   ATP + NH3 + L-Aspartate -> L-Asparagine + ADP + Phosphate + H+  (cytosol)

63. fatty-acid--CoA ligase (n-C24:0), peroxisomal (rxn09446_c)
   tetracosanoate + ATP + CoA -> Lignoceroyl-CoA + PPi + AMP + H+  (cytosol)

64. fatty acid oxidation (tetradecansoyl-CoA), peroxisomal (rxn09463_c)
   Lignoceroyl-CoA + 3 H2O + 3 NAD + 3 O2 + 3 CoA <-> strcoa + 3 NADH + 3 Acetyl-CoA + 3 H2O2 + 3 H+  (cytosol)

65. Fatty acid oxidation (double bond on odd num. carbon), peroxisomal (rxn09471_c)
   6 H2O + 6 NAD + 5 O2 + 6 CoA + Tetradecenoyl-CoA <-> 6 NADH + 7 Acetyl-CoA + 5 H2O2 + 7 H+  (cytosol)

66. stearoyl-1-acylglycerol-3-phosphate O-acyltransferase (rxn10213_c), EC 2.3.1.51
   1-octadecanoyl-sn-glycerol 3-phosphate + H+ + strcoa <-> 1,2-dioctadecanoyl-sn-glycerol 3-phosphate + CoA  (cytosol)

67. cardiolipin hydrolase (periplasm, n-C18:0) (rxn08224_c)
   cardiolipin tetraoctadecanoyl + H2O <-> 1,2-dioctadecanoyl-sn-glycerol 3-phosphate + Phosphatidylglycerol dioctadecanoyl  (cytosol)

68. cardiolipin synthase (periplasmic, n-C18:0) (rxn08231_c)
   2 Phosphatidylglycerol dioctadecanoyl <-> cardiolipin tetraoctadecanoyl + Glycerol  (cytosol)

69. ornithine carbamoyltransferase (rxn30043_c), EC 2.1.3.3
   2,5-Diaminopentanoate + Carbamoylphosphate -> Phosphate + H+ + Citrulline  (cytosol)

70. acyl carrier protein synthase, mitochondrial (rxn09532_c)
   H2O + CoA -> Adenosine 3-5-bisphosphate + 2 H+ + Phosphopantetheine  (cytosol)

71. 3'(2'),5'-BISPHOSPHATE-NUCLEOTIDASE-RXN (rxn32810_c), EC 3.1.3.7
   Adenosine 3-5-bisphosphate + H2O -> Phosphate + AMP  (cytosol)
   Genes: gvg:HMPREF0421_20492 or kst:KSMBR1_2007

72. myristoyl-UDP-glucosyltransferase (monoglucosyl) (rxn10281_c)
   1,2-Diacyl-sn-glycerol ditetradecanoyl + UDP-glucose <-> UDP + Monoglucosyl-1,2 dimyristoylglycerol  (cytosol)

73. myristoyl-UDP-glucosyltransferase (diglucosyl) (rxn10272_c)
   Monoglucosyl-1,2 dimyristoylglycerol + UDP-glucose <-> Diglucosyl-1,2 dimyristoylglycerol + UDP  (cytosol)

74. Peptidoglycan synthesis (peptidoglycan_rxn)
   Undecaprenyl-diphospho-N-acetylmuramoyl-(N-acetylglucosamine)-L-alanyl-gamma-D-glutamyl-L-lysyl-D-alanyl-D-alanine + Undecaprenyl-diphospho-N-acetylmuramoyl--N-acetylglucosamine-L-ala-D-glu-meso-2-6-diaminopimeloyl-D-ala-D-ala + 4 ATP + H2O -> generic peptidoglycan (mass) + Bactoprenyl diphosphate + 0.5 D-Alanine + 4 ADP + 4 Phosphate  (cytosol)

75. UDP-N-acetylmuramoyl-L-alanyl-D-gamma-glutamyl-meso-2,6-diaminopimelate-D-alanine L,D-carboxypeptidase (rxn09359_c)
   UDP-N-acetylmuramoyl-L-alanyl-D-gamma-glutamyl-meso-2,6-diaminopimelate-D-alanine + H2O <-> D-Alanine + UDP-N-acetylmuramoyl-L-alanyl-D-gamma-glutamyl-meso-2-6-diaminopimelate  (cytosol)

76. Gram positive cell wall biosynthesis (GmPos_cellwall)
   0.05 Teichoic acid + 1.5 generic peptidoglycan (mass) -> Cell Wall polymer  (cytosol)

77. Pyridoxal 5'-Phosphate Synthase (Glutamine Hydrolyzing) (rxn23024_c), EC 4.3.3.6
   NH3 + ribose-5-phosphate + Glyceraldehyde3-phosphate -> 4 H2O + Phosphate + Pyridoxal phosphate + H+  (cytosol)

78. Decaprenyl diphosphate synthase (rxn39069_c)
   7 Isopentenyldiphosphate + Farnesyldiphosphate <-> 7 PPi + 7 H+ + (E,E,E,E,E,E,E,Z,Z) Decaprenyl diphosphate  (cytosol)

79. CDP-Diacylglycerol pyrophostatase (n-C16:0) (rxn08202_c), EC 3.6.1.26
   CDP-1,2-dihexadecanoylglycerol + H2O <-> CMP + H+ + 1,2-dihexadecanoyl-sn-glycerol 3-phosphate  (cytosol)

80. palmitoyl-1-acylglycerol-3-phosphate O-acyltransferase (rxn10211_c), EC 2.3.1.51
   1-hexadecanoyl-sn-glycerol 3-phosphate + Palmitoyl-CoA <-> 1,2-dihexadecanoyl-sn-glycerol 3-phosphate + CoA  (cytosol)

81. diacylglycerol kinase (n-C16:0) (rxn34879_c), EC 2.7.1.107
   ATP + 1,2-Diacyl-sn-glycerol dihexadecanoyl <-> ADP + 1,2-dihexadecanoyl-sn-glycerol 3-phosphate  (cytosol)

82. Hydrogen selenide:NADP+ oxidoreductase (rxn06418_c), EC 1.8.1.2
   3 H2O + 3 NADPH + Selenide <-> 3 NADP + 10 H+ + Selenite  (cytosol)

83. aminopeptidase (pro-gly) (rxn08133_c), EC 3.4.11.2
   L-Prolinylglycine + H2O -> Glycine + 2 H+ + L-Proline  (cytosol)

84. Glycerol-3-Phosphate: Acyl-Coa Acyltransferase (16:0) (rxn10202_c), EC 2.3.1.15
   H+ + Glycerol-3-phosphate + Palmitoyl-CoA <-> CoA + 1-hexadecanoyl-sn-glycerol 3-phosphate  (cytosol)

85. DNA replication (dna_rxn)
   dATP + 0.5 dCTP + TTP + 0.5 dGTP + 4 ATP + H2O -> DNA replication + 4 ADP + 4 Phosphate + PPi  (cytosol)

86. Phosphatidylglycerol synthase (n-C16:0) (rxn09111_c), EC 2.7.8.5
   Glycerol-3-phosphate + CDP-1,2-dihexadecanoylglycerol <-> CMP + Phosphatidylglycerophosphate dihexadecanoyl  (cytosol)

87. NAD kinase (dTTP) (rxn10060_c), EC 2.7.1.23
   NAD + TTP <-> NADP + H+ + dTDP  (cytosol)

88. UDP-N-acetylmuramate:L-alanyl-gamma-D-glutamyl-meso-diaminopimelate-D-alanine ligase (rxn09360_c)
   ATP + UDP-MurNAc + L-alanine-D-glutamate-meso-2,6-diaminoheptanedioate-D-alanine <-> ADP + Phosphate + H+ + UDP-N-acetylmuramoyl-L-alanyl-D-gamma-glutamyl-meso-2,6-diaminopimelate-D-alanine  (cytosol)

89. 5',5'''-P-1,P-4-tetraphosphate phosphorylase (rxn12854_c)
   ADP + GTP + H+ <-> H2O + Phosphate + AppppA  (cytosol)

90. Teichoic acid biosynthesis (teichoicacid_rxn)
   N-Acetyl-beta-D-mannosaminyl-1,4-N-acetyl-D- glucosaminyldiphosphoundecaprenol + CDPglycerol -> CMP + Teichoic acid  (cytosol)

91. nitrogenase (rxn10580_c)
   8 ferredoxin (reduced) 2[4Fe-4S] + 32 H2O + 32 ATP + N2 <-> 8 ferredoxin (oxidized) 2[4Fe-4S] + 32 ADP + 32 Phosphate + 2 NH3 + 22 H+ + H2  (cytosol)

92. rxn41598_c, EC 1.18.6.2
   40 H2O + 40 ATP + N2 + 12 Reduced-ferredoxins <-> 40 ADP + 40 Phosphate + 2 NH3 + 26 H+ + 3 H2 + 12 Oxidized-ferredoxins  (cytosol)

93. rxn41785_c, EC 1.17.1.11
   NAD + 2 Formate + 2 Oxidized-ferredoxins <-> NADH + 2 CO2 + H+ + 2 Reduced-ferredoxins  (cytosol)

94. indolepyruvate ferredoxin oxidoreductase (phenylpyvurate) (rxn10562_c)
   CoA + Phenylpyruvate + 2 ferredoxin (oxidized) 2[4Fe-4S] <-> CO2 + H+ + Phenylacetyl-CoA + 2 ferredoxin (reduced) 2[4Fe-4S]  (cytosol)